Other glycan degradation - Arthrobacter sp. PAMC 25486
KEGG pathway arm00511
Organism: Arthrobacter sp. PAMC 25486 (Prokaryotes > Bacteria > Actinomycetota > Arthrobacter)
Genes are placed on KEGG's reference pathway by orthology. The organism may not use every step.
Class: Metabolism > Glycan biosynthesis and metabolism

[Genes]
  ART_2421: putative exo-alpha-sialidase [K01186; EC 3.2.1.18]
  ART_3011: sialidase [K01186; EC 3.2.1.18]
  ART_3620: glycoside hydrolase family protein [K01190; EC 3.2.1.23]
  ART_3598: glycoside hydrolase family protein [K01190; EC 3.2.1.23]
  ART_3619: hypothetical protein [K12373; EC 3.2.1.52]
  ART_4152: hypothetical protein [K12373; EC 3.2.1.52]
  ART_2885: putative alpha mannosidase [K01191; EC 3.2.1.24]
  ART_3118: hypothetical protein [K01206; EC 3.2.1.51]
  ART_3285: alpha-L-fucosidase [K01206; EC 3.2.1.51]
  ART_1361: alpha-L-fucosidase [K01206; EC 3.2.1.51]
  ART_4140: hypothetical protein [K15923; EC 3.2.1.51]
